cleanWorkspace (franciscozorrilla/Chalmers-iGEM2018): Methionine Metabolism
Organism: an organism or community that the file does not name
7 reactions.

reaction | equation | compartment | EC | gene rule | PMID
homoserine O-succinyltransferase | L-Homoserine + Succinyl-CoA → CoA + O-Succinyl-L-homoserine | system | 2.3.1.46 | - | -
O-succinylhomoserine lyase (L-cysteine) | L-Cysteine + O-Succinyl-L-homoserine → L-Cystathionine + Succinate | system | 2.5.1.48 | - | -
cystathionine b-lyase | L-Cystathionine + H2O → L-Homocysteine + Ammonium + Pyruvate | system | 4.4.1.8 | - | -
methionine synthase | 5-Methyltetrahydrofolate + L-Homocysteine → L-Methionine + 5,6,7,8-Tetrahydrofolate | system | 2.1.1.13 | - | -
methionine adenosyltransferase | ATP + H2O + L-Methionine → S-Adenosyl-L-methionine + Phosphate + Diphosphate | system | 2.5.1.6 | - | -
L-methionine-S-oxide reductase | L-Methionine Sulfoxide + Reduced thioredoxin → H2O + L-Methionine + Oxidized thioredoxin | system | 1.8.4.13, 1.8.4.14 | - | -
L-methionine-R-sulfoxide reductase | L-methionine-R-sulfoxide + Reduced thioredoxin → H2O + L-Methionine + Oxidized thioredoxin | system | 1.8.4.14 | - | -